Arginine and proline metabolism in Lentilactobacillus parabuchneri
Subsystem of Lactobacillus parabuchneri strain FAM23164 (Tjmoutinho/Lactobacillus), a genome-scale metabolic model of Lentilactobacillus parabuchneri. It holds 22 reactions and 16 genes.
The model file names no subsystems; reactions are grouped by the subsystem or pathway that their identifiers have in BiGG, VMH, KEGG or MetaCyc, so a group may be only a fragment of its pathway.

- H2O + H+ + Creatinine ⇌ NH3 + N-Methylhydantoin in the cytosol. Creatinine iminohydrolase (EC 3.5.4.1, 3.5.4.21), encoded by 152331_._30_._peg_._102.
- NH3 + 2,5-Dioxopentanoate → H2O + H+ + 1-Pyrroline-4-hydroxy-2-carboxylate in the cytosol. 1-Pyrroline-4-hydroxy-2-carboxylate aminohydrolase (decyclizing) (EC 3.5.4.22), encoded by 152331_._30_._peg_._104.
- H2O + NADP + gamma-glutamyl-gamma-butyraldehyde → NADPH + 2 H+ + gamma-Glutamyl-GABA in the cytosol. gamma-glutamyl-gamma aminobutyric acid dehydrogenase (EC 1.2.1.-), encoded by 152331_._30_._peg_._1388.
- H2O + L-Arginine → NH3 + Citrulline in the cytosol. L-Arginine iminohydrolase (EC 3.5.3.6), encoded by 152331_._30_._peg_._454 or 152331_._30_._peg_._454.
- 2-Oxoglutarate + N-Acetylornithine ⇌ L-Glutamate + 2-Acetamido-5-oxopentanoate in the cytosol. N2-Acetyl-L-ornithine:2-oxoglutarate aminotransferase (EC 2.6.1.11), encoded by 152331_._30_._peg_._1610.
- ATP + L-Glutamate ⇌ ADP + L-Glutamyl 5-phosphate in the cytosol. ATP:L-glutamate 5-phosphotransferase (EC 2.7.2.11), encoded by 152331_._30_._peg_._1367.
- NADPH + H+ + L-Glutamyl 5-phosphate → NADP + Phosphate + L-Glutamate5-semialdehyde in the cytosol. L-glutamate-5-semialdehyde:NADP+ 5-oxidoreductase (phosphorylating) (EC 1.2.1.41), encoded by 152331_._30_._peg_._1366.
- L-Glutamate5-semialdehyde → H2O + H+ + 1-Pyrroline-5-carboxylate in the cytosol. L-glutamate 5-semialdehyde dehydratase (spontaneous), no gene assigned.
- NADP + L-Proline ⇌ NADPH + 2 H+ + 1-Pyrroline-5-carboxylate in the cytosol. L-Proline:NADP+ 5-oxidoreductase (EC 1.5.1.2), encoded by 152331_._30_._peg_._1870.
- NAD + L-Proline ⇌ NADH + 2 H+ + 1-Pyrroline-5-carboxylate in the cytosol. L-Proline:NAD+ 5-oxidoreductase (EC 1.5.1.2), encoded by 152331_._30_._peg_._1870.
- Acetyl-CoA + L-Glutamate → CoA + H+ + N-Acetyl-L-glutamate in the cytosol. Acetyl-CoA:L-glutamate N-acetyltransferase (EC 2.3.1.1), encoded by 152331_._30_._peg_._1608.
- L-Glutamate + N-Acetylornithine ⇌ Ornithine + N-Acetyl-L-glutamate in the cytosol. N2-Acetyl-L-ornithine:L-glutamate N-acetyltransferase (EC 2.3.1.35), encoded by 152331_._30_._peg_._1608.
- Ornithine + H+ → CO2 + Putrescine in the cytosol. L-ornithine carboxy-lyase (putrescine-forming) (EC 4.1.1.17), encoded by 152331_._30_._peg_._1382.
- Ornithine + Carbamoylphosphate → Phosphate + H+ + Citrulline in the cytosol. Carbamoyl-phosphate:L-ornithine carbamoyltransferase (EC 2.1.3.3), encoded by 152331_._30_._peg_._453.
- ATP + N-Acetyl-L-glutamate ⇌ ADP + n-acetylglutamyl-phosphate in the cytosol. ATP:N-acetyl-L-glutamate 5-phosphotransferase (EC 2.7.2.8), encoded by 152331_._30_._peg_._1609 or 152331_._30_._peg_._1609.
- NADPH + H+ + n-acetylglutamyl-phosphate → NADP + Phosphate + 2-Acetamido-5-oxopentanoate in the cytosol. N-acetyl-L-glutamate-5-semialdehyde:NADP+ 5-oxidoreductase (phosphrylating) (EC 1.2.1.38), encoded by 152331_._30_._peg_._1607.
- H2O + 4-Guanidinobutanamide → NH3 + 4-Guanidinobutanoate in the cytosol. 4-Guanidinobutanamide amidohydrolase (EC 3.5.1.4), encoded by 152331_._30_._peg_._1152.
- H2O + 4-Guanidinobutanoate ⇌ Urea + GABA in the cytosol. 4-Guanidinobutanoate amidinohydrolase (EC 3.5.3.7), encoded by 152331_._30_._peg_._1331.
- H2O + NAD + 4-Aminobutanal → NADH + 2 H+ + GABA in the cytosol. 4-aminobutanal:NAD+ 1-oxidoreductase (EC 1.2.1.-, 1.2.1.19, 1.2.1.3), encoded by 152331_._30_._peg_._1388.
- H2O + NAD + gamma-glutamyl-gamma-butyraldehyde → NADH + 2 H+ + gamma-Glutamyl-GABA in the cytosol. rxn05126 (EC 1.2.1.-), encoded by 152331_._30_._peg_._1388.
- 2 H2O + 2 H+ + N2-Succinyl-L-arginine → CO2 + 2 NH3 + N2-Succinyl-L-ornithine in the cytosol. N2-succinyl-L-arginine iminohydrolase (decarboxylating) (EC 2.6.1.69, 3.5.3.23), encoded by 152331_._30_._peg_._454.
- H2O + Agmatine → NH3 + N-Carbamoylputrescine in the cytosol. Agmatine iminohydrolase (EC 3.5.3.12), encoded by 152331_._30_._peg_._621.

Genes: 152331_._30_._peg_._1367, 152331_._30_._peg_._1608, 152331_._30_._peg_._102, 152331_._30_._peg_._1382, 152331_._30_._peg_._104, 152331_._30_._peg_._1388, 152331_._30_._peg_._454, 152331_._30_._peg_._1610, 152331_._30_._peg_._1152, 152331_._30_._peg_._1331, 152331_._30_._peg_._1609, 152331_._30_._peg_._1870, 152331_._30_._peg_._1366, 152331_._30_._peg_._1607, 152331_._30_._peg_._621, 152331_._30_._peg_._453